Glutathione metabolism in Corynebacterium diphtheriae (strain 31A)
Subsystem of Path2Models BMID000000141364, a genome-scale metabolic model of Corynebacterium diphtheriae (strain 31A). It holds 8 reactions and 11 genes.
The model assigns no subsystems; reactions are grouped by the KEGG pathway of their KEGG reaction, so a group may be only a fragment of its pathway. Arrows are two-way because the pipeline did not curate directions.

1. 6-phospho-D-gluconate:NADP+ 2-oxidoreductase (decarboxylating) (MNXR2793_i), EC 1.1.1.-, 1.1.1.44
   CO(2) + D-ribulose 5-phosphate(2-) + NADPH <-> 6-phosphonatooxy-D-gluconate + NADP(+)  (intracellular)
   Genes: CD31A_1224 or MetaCyc_GH9X_1254_MONOMER

2. D-glucose-6-phosphate:NADP+ 1-oxidoreductase (MNXR2456_i), EC 1.1.1.49
   H(+) + 6-O-phosphono-D-glucono-1,5-lactone + NADPH <-> NADP(+) + beta-D-glucose 6-phosphate(2-)  (intracellular)
   Genes: CD31A_1314 or MetaCyc_GH9X_1345_MONOMER

3. Isocitrate:NADP+ oxidoreductase (decarboxylating) (MNXR31729_i), EC 1.1.1.42
   CO(2) + 2-oxoglutarate + NADPH <-> NADP(+) + isocitrate(3-)  (intracellular)
   Genes: CD31A_0633

4. glutathione:NADP+ oxidoreductase (MNXR2826_i), EC 1.6.4.2, 1.8.1.7
   H(+) + glutathione disulfide(2-) + NADPH <-> NADP(+) + 2 glutathione  (intracellular)
   Genes: CD31A_1511 or MetaCyc_GH9X_1543_MONOMER

5. glutathione:hydrogen-peroxide oxidoreductase (MNXR2828_i), EC 1.11.1.9
   hydrogen peroxide + 2 glutathione <-> glutathione disulfide(2-) + 2 H2O  (intracellular)
   Genes: CD31A_1922 or MetaCyc_GH9X_1971_MONOMER

6. glutathione:lipid-hydroperoxide oxidoreductase (MNXR59453_i), EC 1.11.1.12
   lipid + glutathione disulfide(2-) + 2 H2O <-> alkyl hydroperoxide + 2 glutathione  (intracellular)
   Genes: MetaCyc_GH9X_1971_MONOMER

7. R04951 (MNXR15854_i), EC 3.4.11.1, 3.4.11.2, 3.4.11.23, 3.4.13.-
   H2O + R-S-Cysteinylglycine <-> S-alkyl-L-cysteine + glycine  (intracellular)
   Genes: CD31A_1801 or CD31A_1651

8. L-cysteinylglycine dipeptidase (MNXR718_i), EC 3.4.11.1, 3.4.11.2, 3.4.11.23, 3.4.13.-, 3.4.13.18, 3.4.13.3
   H2O + L-cysteinylglycine <-> glycine + L-cysteine zwitterion  (intracellular)
   Genes: CD31A_1801 or CD31A_1651